One subsystem of AGORA2 Actinomyces meyeri DSM 20733, a genome-scale metabolic model of Actinomyces meyeri DSM 20733, version 2.01: 3 reactions and 2 genes.

1. Arogenate dehydrogenase (NAD+), EC 1.3.1.43
   L-Arogenate + Nicotinamide adenine dinucleotide ⇌ Carbon dioxide + Nicotinamide adenine dinucleotide - reduced + L-tyrosine  (cytosol)
   Genes: BLT68_RS01715

2. Arogenate dehydrogenase (NADP+), EC 1.3.1.78
   L-Arogenate + Nicotinamide adenine dinucleotide phosphate ⇌ Carbon dioxide + Nicotinamide adenine dinucleotide phosphate - reduced + L-tyrosine  (cytosol)
   Genes: BLT68_RS01715

3. Tyrosine Transaminase, EC 2.6.1.1, 2.6.1.5, 2.6.1.57, 2.6.1.9
   2-Oxoglutarate + L-tyrosine ⇌ 3-(4-hydroxyphenyl)pyruvate + L-glutamate  (cytosol)
   Genes: BLT68_RS05225

Genes: BLT68_RS01715, BLT68_RS05225

Subsystem: Tyrosine metabolism